Path2Models BMID000000142193: Cyanoamino acid metabolism
Organism: Streptococcus pneumoniae SPN994039
3 reactions and 3 genes.
The model assigns no subsystems; reactions are grouped by the KEGG pathway of their KEGG reaction, so a group may be only a fragment of its pathway. Arrows are two-way because the pipeline did not curate directions.

reaction | equation | compartment | EC | gene rule | PMID
MNXR2619_i: 5,10-Methylenetetrahydrofolate:glycine hydroxymethyltransferase | (6R)-5,10-methylenetetrahydrofolate + H2O + glycine <=> L-serine + (6S)-5,6,7,8-tetrahydrofolate | intracellular | 2.1.2.1 | SPN994039_09120 | -
MNXR844_i: L-aspartate:ammonia ligase (AMP-forming) | H(+) + diphosphate(3-) + AMP + L-asparagine zwitterion <=> NH4(+) + ATP + L-aspartate(1-) | intracellular | 6.3.1.1, 6.3.5.4 | SPN994039_17240 or SPN994039_17510 | -
MNXR842_i: L-Asparagine amidohydrolase | NH4(+) + L-aspartate(1-) <=> L-asparagine zwitterion + H2O | intracellular | 3.5.1.1, 3.5.1.38, 3.5.5.4 | SPN994039_17510 or SPN994039_17240 | -